One subsystem of bigg_iLJ478-sbml3 (dengxiao01/model_contorl), a genome-scale metabolic model of Thermotoga maritima MSB8: 3 reactions and 3 genes.
The model file names no subsystems; reactions are grouped by the subsystem or pathway that their identifiers have in BiGG, VMH, KEGG or MetaCyc, so a group may be only a fragment of its pathway.

1. mnxr100826c3, EC 4.2.1.33
   2-isopropylmaleate + H2O ⇌ (2S)-2-isopropylmalate  (cytoplasm)
   Genes: leuC2;TM_0554 and leuD2;TM_0555
   Rhea 16293, 16294; KEGG R03968; MetaNetX MNXR100826

2. mnxr100827c3, EC 4.2.1.33
   2-isopropylmaleate + H2O ⇌ (2R,3S)-3-isopropylmalate  (cytoplasm)
   Genes: leuC2;TM_0554 and leuD2;TM_0555
   Rhea 10676, 10677; KEGG R04001; MetaNetX MNXR100827

3. mnxr100878c3, EC 1.1.1.85
   NADH + (2S)-2-isopropyl-3-oxosuccinate + H(+) ⇌ (2R,3S)-3-isopropylmalate + NAD(+)  (cytoplasm)
   Genes: leuB;TM_0556
   Rhea 10892, 10893; KEGG R04426; MetaNetX MNXR100878

Subsystem: Amino acid metabolism: Valine, Leucine and Isoleucine biosynthesis